Lactobacillus plantarum WCFS1 (zimmmermann-kogadeeva-group/GEMsembler): COA SYNTHESIS
Organism: Lactiplantibacillus plantarum WCFS1
3 reactions and 4 genes.
The model file names no subsystems; reactions are grouped by the subsystem or pathway that their identifiers have in BiGG, VMH, KEGG or MetaCyc, so a group may be only a fragment of its pathway.

reaction | equation | compartment | EC | gene rule | PMID
ATP:Pantothenate 4-Phosphotransferase | ATP + pantetheine <=> ADP + H+ + Pantetheine 4-phosphate | cytoplasm | 2.7.1.33 | 220668.9.773_7.peg | -
Phosphopantetheine Adenylyltransferase (Ec 2.7.7.3) | ATP + H+ + Pantetheine 4-phosphate => Dephospho-CoA + Diphosphate | cytoplasm | - | 220668.9.1807_15.peg or 220668.9.2440_16.peg | -
(R)-4-Phosphopantothenate:L-Cysteine Ligase Ec:6.3.2.5 | D-4-Phosphopantothenate + CTP + L-cysteine => N-((R)-4-Phosphopantothenoyl)-L-cysteine + CMP + H+ + Diphosphate | cytoplasm | 6.3.2.5 | 220668.9.1362.peg | -

Genes: 220668.9.1807_15.peg, 220668.9.2440_16.peg, 220668.9.773_7.peg, 220668.9.1362.peg